Glycolysis / Gluconeogenesis in Clostridioides difficile 630
Subsystem of Clostridium difficile 630 (csbl/Jenior_CdifficileGENRE_2021), a genome-scale metabolic model of Clostridioides difficile 630. It holds 4 reactions and 4 genes.
The model file names no subsystems; reactions are grouped by the subsystem or pathway that their identifiers have in BiGG, VMH, KEGG or MetaCyc, so a group may be only a fragment of its pathway.

- beta-D-Glucose 6-phosphate ⇌ D-fructose-6-phosphate in the cytosol. beta-D-Glucose 6-phosphate ketol-isomerase (EC 5.3.1.9), encoded by 272563.8.peg.3438.
- Glyceraldehyde3-phosphate ⇌ Glycerone-phosphate in the cytosol. D-glyceraldehyde-3-phosphate aldose-ketose-isomerase (EC 5.3.1.1), encoded by 272563.8.peg.3323.
- 2-Phospho-D-glycerate ⇌ H2O + Phosphoenolpyruvate in the cytosol. 2-phospho-D-glycerate hydro-lyase (phosphoenolpyruvate-forming) (EC 4.2.1.11), encoded by 272563.8.peg.3321.
- ADP + Phosphoenolpyruvate + H+ → ATP + Pyruvate in the cytosol. ATP:pyruvate 2-O-phosphotransferase (EC 2.7.1.40), encoded by 272563.8.peg.3557.